Path2Models BMID000000142122: Phenylpropanoid biosynthesis
Organism: Desulfurococcus fermentans DSM 16532
1 reaction and 1 gene.
The model assigns no subsystems; reactions are grouped by the KEGG pathway of their KEGG reaction, so a group may be only a fragment of its pathway. Arrows are two-way because the pipeline did not curate directions.

- H2O + cis-beta-D-glucosyl-2-hydroxycinnamate ⇌ cis-2-coumarate + D-glucopyranose in the intracellular. beta-D-Glucosyl-2-coumarinate glucohydrolase (EC 3.2.1.21), encoded by DESFE_RS03120 [Desfe_0624].